One subsystem of 28127.0 (lanl/friendlyNets), a genome-scale metabolic model of Hoylesella buccalis: 9 reactions and 7 genes.
The model file names no subsystems; reactions are grouped by the subsystem or pathway that their identifiers have in BiGG, VMH, KEGG or MetaCyc, so a group may be only a fragment of its pathway.

reaction | equation | compartment | EC | gene rule | PMID
ATP:D-ribose 5-phosphotransferase | D-Ribose + ATP -> ADP + H+ + ribose-5-phosphate | cytosol | 2.7.1.15 | UEA63735.1 | -
D-ribose-5-phosphate aldose-ketose-isomerase | ribose-5-phosphate <-> D-Ribulose5-phosphate | cytosol | 5.3.1.6 | UEA62678.1 | -
D-Ribulose-5-phosphate 3-epimerase | D-Ribulose5-phosphate <-> D-Xylulose5-phosphate | cytosol | 5.1.3.1 | UEA62810.1 | -
Sedoheptulose-7-phosphate:D-glyceraldehyde-3-phosphate glycolaldehyde transferase | Sedoheptulose7-phosphate + Glyceraldehyde3-phosphate <-> ribose-5-phosphate + D-Xylulose5-phosphate | cytosol | 2.2.1.1 | UEA64322.1 | -
ATP:D-ribose-5-phosphate diphosphotransferase | ATP + ribose-5-phosphate <-> AMP + H+ + PRPP | cytosol | 2.7.6.1 | UEA62766.1 | -
6-Phospho-D-glucono-1,5-lactone lactonohydrolase | 6-phospho-D-glucono-1-5-lactone + H2O -> 6-Phospho-D-gluconate + H+ | cytosol | 3.1.1.31 | UEA62904.1 | -
2-deoxy-D-ribose-5-phosphate acetaldehyde-lyase (D-glyceraldehyde-3-phosphate-forming) | deoxyribose-5-phosphate <-> Acetaldehyde + Glyceraldehyde3-phosphate | cytosol | 4.1.2.4 | UEA63756.1 | -
TRANSALDOL-RXN | Glyceraldehyde3-phosphate + Sedoheptulose7-phosphate -> D-Erythrose4-phosphate + 6-O-phosphonato-beta-D-fructofuranose | cytosol | 2.2.1.2 | - | -
Deoxyribokinase | ADP + H+ + deoxyribose-5-phosphate <-> Thyminose + ATP | cytosol | 2.7.1.15 | UEA63735.1 | -

Genes: UEA62678.1, UEA63735.1, UEA62810.1, UEA62904.1, UEA63756.1, UEA62766.1, UEA64322.1

Subsystem: Pentose phosphate pathway